hydrogen to fumarate electron transfer in an organism or community that the file does not name
Subsystem of ccme_p (ZOROLOLO/Chroococcidiopsis_GEM), a genome-scale metabolic model of an organism or community that the file does not name. It holds 7 reactions and 2 genes.

1. fumarate reductase (rxn08527_c0), EC 1.3.5.1
   Fumarate + Menaquinol 8 → Succinate + Menaquinone 8  (cytosol)
   Genes: NZ_CP083761_1_1651 or NZ_CP083761_1_4861

2. fumarate reductase complex (i.e. FRD, involved in anaerobic respiration, repressed in aerobic respiration) (rxn09272_c0), EC 1.3.5.1
   Succinate + Ubiquinone-8 → Fumarate + Ubiquinol-8  (cytosol)
   Genes: NZ_CP083761_1_1651 or NZ_CP083761_1_4861

3. fumarate reductase (rxn08528_c0), EC 1.3.5.1
   Fumarate + 2-Demethylmenaquinol 8 → Succinate + 2-Demethylmenaquinone 8  (cytosol)
   Genes: NZ_CP083761_1_1651 or NZ_CP083761_1_4861

4. Succinic dehydrogenase (rxn09417_c0), EC 1.3.5.1
   Succinate + Ubiquinone-6 → Fumarate + Ubiquinol-6  (cytosol)
   Genes: NZ_CP083761_1_1651 or NZ_CP083761_1_4861

5. fumarate reductase (rxn10619_c0), EC 1.3.5.1
   Fumarate + Menaquinol6 → Succinate + Menaquinone6  (cytosol)
   Genes: NZ_CP083761_1_1651 or NZ_CP083761_1_4861

6. succinate dehydrogenase (menaquinol 7:0 proton) (rxn13706_c0), EC 1.3.5.1
   Fumarate [cytosol] + mql7 [extracellular space] ⇌ Succinate [cytosol] + Menaquinone 7 [extracellular space]
   Genes: NZ_CP083761_1_1651 or NZ_CP083761_1_4861

7. succinate dehydrogenase (methylmenaquinol 7: 0proton) (rxn13707_c0), EC 1.3.5.1
   Fumarate [cytosol] + methymenaquinol 7 [extracellular space] → Succinate [cytosol] + methylmenaquinone 7 [extracellular space]
   Genes: NZ_CP083761_1_1651 or NZ_CP083761_1_4861